KBase model GCF_000397205.1: genome-scale metabolic model of Pseudomonas protegens CHA0

The model has 1433 reactions, 1253 metabolites and 1249 genes. Metabolites by compartment: cytosol 1125, extracellular space 128.
The model file names no subsystems; reactions are grouped by the subsystem or pathway that their identifiers have in BiGG, VMH, KEGG or MetaCyc, so a group may be only a fragment of its pathway.

Subsystems (reactions, genes):
- Reactions with no subsystem: 229, 261
- Exchange and demand reactions: 131, 0
- Glycerophospholipid metabolism: 105, 27
- Transport: 86, 117
- Purine metabolism: 63, 53
- Transport, Inner Membrane: 48, 113
- Pyrimidine metabolism: 42, 45
- Porphyrin and chlorophyll metabolism: 37, 29
- Arginine and proline metabolism: 34, 51
- Fatty acid biosynthesis: 29, 34
- Glycine, serine and threonine metabolism: 25, 48
- Valine, leucine and isoleucine degradation: 24, 36
- Glycolysis / Gluconeogenesis: 20, 45
- Phenylalanine, tyrosine and tryptophan biosynthesis: 20, 27
- Fatty acid elongation: 18, 20
- Lipopolysaccharide biosynthesis: 18, 12
- Glyoxylate and dicarboxylate metabolism: 18, 38
- Cysteine and methionine metabolism: 17, 22
- Histidine metabolism: 17, 30
- Pentose phosphate pathway: 17, 19
- Alanine, aspartate and glutamate metabolism: 16, 38
- Ubiquinone and other terpenoid-quinone biosynthesis: 16, 26
- Nicotinate and nicotinamide metabolism: 14, 19
- Folate biosynthesis: 13, 12
- Inorganic Ion Transport and Metabolism: 13, 31
- Oxidative Phosphorylation: 13, 29
- Amino sugar and nucleotide sugar metabolism: 13, 16
- Vitamin B6 metabolism: 12, 10
- Pantothenate and CoA biosynthesis: 12, 13
- Terpenoid backbone biosynthesis: 12, 7
- Citrate cycle (TCA cycle): 11, 14
- Pyruvate metabolism: 10, 14
- Benzoate degradation: 10, 19
- Propanoate metabolism: 10, 11
- Valine, leucine and isoleucine biosynthesis: 10, 11
- Lipopolysaccharide Biosynthesis / Recycling: 10, 2
- Lysine degradation: 9, 16
- Riboflavin metabolism: 9, 9
- Tyrosine metabolism: 9, 8
- Fructose and mannose metabolism: 8, 11
- Lysine biosynthesis: 8, 8
- Nitrogen metabolism: 8, 9
- Peptidoglycan biosynthesis: 7, 4
- Streptomycin biosynthesis: 7, 8
- One carbon pool by folate: 7, 6
- Starch and sucrose metabolism: 7, 5
- Fatty Acid Degradation: 7, 22
- Glutathione metabolism: 6, 10
- Phenylalanine metabolism: 6, 16
- Thiamine metabolism: 6, 6
- Cofactor and Prosthetic Group Biosynthesis: 5, 9
- beta-Alanine metabolism: 5, 22
- Inositol phosphate metabolism: 5, 4
- Sulfur metabolism: 5, 11
- Transport, extracellular: 4, 5
- Tryptophan metabolism: 4, 6
- Alternate Carbon Metabolism: 4, 4
- Pentose and glucuronate interconversions: 3, 4
- Transport, Vacuolar: 3, 8
- Transport, Outer Membrane Porin: 3, 7
- Butanoate metabolism: 3, 15
- Citric Acid Cycle: 3, 6
- D-Glutamine and D-glutamate metabolism: 3, 3
- Biotin metabolism: 3, 3
- Synthesis and degradation of ketone bodies: 3, 5
- Glycerolipid metabolism: 3, 21
- Cysteine Metabolism: 2, 3
- glycerol-3-phosphate to cytochrome bo oxidase electron transfer: 2, 2
- Lipid A-core biosynthesis (E. coli K-12): 2, 2
- Methane metabolism: 2, 2
- Phosphonate and phosphinate metabolism: 2, 2
- catechol degradation to beta-ketoadipate: 2, 2
- Carbon fixation in photosynthetic organisms: 2, 3
- Galactose metabolism: 2, 6
- superpathway of chorismate metabolism: 2, 4
- Taurine and hypotaurine metabolism: 2, 4
- adenosylcobalamin biosynthesis II (aerobic): 2, 2
- D-Alanine metabolism: 2, 1
- aerobic respiration I (cytochrome c): 2, 5
- long-chain fatty acid activation: 2, 11
- Biosynthesis of siderophore group nonribosomal peptides: 1, 5
- superpathway of (Kdo)2-lipid A biosynthesis: 1, 1
- (aminomethyl)phosphonate degradation: 1, 1
- Purine and Pyrimidine Biosynthesis: 1, 1
- Cyanoamino acid metabolism: 1, 2
- Vitamin B12 metabolism: 1, 1
- glycerol degradation I: 1, 1
- Butirosin and neomycin biosynthesis: 1, 2
- superpathway of phospholipid biosynthesis I (bacteria): 1, 3
- Peptidoglycan Metabolism: 1, 1
- Aminobenzoate degradation: 1, 3
- Lipoic acid metabolism: 1, 1
- superoxide radicals degradation: 1, 2
- choline-O-sulfate degradation: 1, 1
- TCA cycle VII (acetate-producers): 1, 2
- Oxidoreduction of electron transfer metabolites: 1, 14
- rubber biosynthesis: 1, 1
- Alanine and Aspartate Metabolism: 1, 4
- Lipids: 1, 1
- heterolactic fermentation: 1, 1
- ATP biosynthesis: 1, 5
- superpathway of methylglyoxal degradation: 1, 1
- acetoin degradation: 1, 3
- enterobacterial common antigen biosynthesis: 1, 1
- Selenocompound metabolism: 1, 1
- L-methionine salvage from L-homocysteine: 1, 1
- pyruvate fermentation to hexanol (engineered): 1, 1
- pyruvate to cytochrome bo oxidase electron transfer: 1, 1
- Methionine and cysteine metabolism: 1, 1
- L-valine degradation I: 1, 2
- Valine, leucine, and isoleucine metabolism: 1, 7
- Carbon fixation pathways in prokaryotes: 1, 4
- superpathway of cytosolic glycolysis (plants), pyruvate dehydrogenase and TCA cycle: 1, 4
- Channel-type facilitator: 1, 2
- Styrene degradation: 1, 3
- Carbohydrates and related molecules: 1, 1
- Inositol Metabolism: 1, 1
- Nucleotide Metabolism: 1, 1
- arsenic detoxification (mammals): 1, 2
- superpathway of histidine, purine, and pyrimidine biosynthesis: 1, 1
- Respiration: 1, 2
- Alternate Carbon: 1, 1
- superpathway of purine nucleotides de novo biosynthesis II: 1, 1
- pentose phosphate pathway (oxidative branch) I: 1, 2
- Fatty acid activation: 1, 11
- L-lysine biosynthesis I: 1, 0
- Threonine and Lysine Metabolism: 1, 0
- Teichoic acid biosynthesis: 1, 0
- Fatty acid synthesis: 1, 0

Biomass reaction GramNegativeBiomass auto biomass: 35.5403 H2O + 40.1102 ATP + 0.00309647 NAD + 0.00309647 NADP + 0.00309647 CoA + 0.00309647 FAD + 0.00309647 Pyridoxal phosphate + 0.00309647 S-Adenosyl-L-methionine + 0.219088 L-Glutamate + 0.00309647 Heme + 0.00309647 Mn2+ + 0.50987 Glycine + 0.00309647 Zn2+ + 0.427934 L-Alanine + 0.135407 GTP + 0.285438 L-Lysine + 0.200831 L-Aspartate + 0.00309647 GSH + 0.00309647 Sulfate + 0.246697 L-Arginine + 0.0841036 CTP + 0.219088 L-Glutamine + 0.179456 L-Serine + 0.00309647 TPP + 0.00309647 Cu2+ + 0.127801 L-Methionine + 0.0908319 UTP + 0.00309647 Ca2+ + 0.0472019 L-Tryptophan + 0.154519 L-Phenylalanine + 0.120677 L-Tyrosine + 0.0761465 L-Cysteine + 0.00309647 Tetrahydrofolate + 0.00309647 Cl- + 0.375389 L-Leucine + 0.0117255 dATP + 0.00309647 Putrescine + 0.0792636 L-Histidine + 0.184355 L-Proline + 0.200831 L-Asparagine + 0.00309647 Co2+ + 0.352233 L-Valine + 0.211073 L-Threonine + 0.00309647 Calomide + 0.00309647 10-Formyltetrahydrofolate + 0.00309647 K+ + 0.00309647 Riboflavin + 0.0203114 dGTP + 0.00309647 Mg + 0.00309647 Spermidine + 0.241799 L-Isoleucine + 0.00309647 5-Methyltetrahydrofolate + 0.0203114 dCTP + 0.0117255 TTP + 0.00309647 Siroheme + 0.0250106 Bactoprenyl diphosphate + 0.00309647 Fe2+ + 0.00309647 fe3 + 0.00309647 ACP + 0.00309647 2-Demethylmenaquinone 8 + 0.0250106 core oligosaccharide lipid A + 0.00309647 Menaquinone 8 + 0.010648 phosphatidylethanolamine dioctadecanoyl + 0.010648 Phosphatidylglycerol dioctadecanoyl + 0.00309647 Ubiquinone-8 + 0.0250106 Peptidoglycan polymer (n subunits) + 0.010648 Diisoheptadecanoylphosphatidylethanolamine + 0.010648 Dianteisoheptadecanoylphosphatidylethanolamine + 0.010648 Diisoheptadecanoylphosphatidylglycerol + 0.010648 Dianteisoheptadecanoylphosphatidylglycerol + 0.010648 Stearoylcardiolipin (B. subtilis) + 0.010648 Isoheptadecanoylcardiolipin (B. subtilis) + 0.010648 Anteisoheptadecanoylcardiolipin (B. subtilis) + Protein biosynthesis + DNA replication + RNA transcription => 40 ADP + 39.9969 Phosphate + 0.484592 PPi + 40 H+ + 0.00309647 Dimethylbenzimidazole + 0.00309647 Cobinamide + Biomass + 0.00309647 apo-ACP + 0.0250106 Peptidoglycan polymer (n-1 subunits)